AGORA2 Acinetobacter baumannii ABNIH25: Nitrogen metabolism
Organism: Acinetobacter baumannii ABNIH25
3 reactions and 2 genes.

- H+ + NADH + Nitrate -> H2O + NAD+ + Nitrite in the cytosol. nitrate reductase NADH (EC 1.7.1.1), encoded by 1224165.3.432_34.peg.
- H+ + NADPH + Nitrate -> H2O + NADP+ + Nitrite in the cytosol. nitrate reductase NADPH (EC 1.7.1.3), encoded by 1224165.3.432_34.peg.
- H2O + 2 H+ + (-)-Ureidoglycolate -> CO2 + glyoxylate + 2 Ammonium in the cytosol. Ureidoglycolate hydrolase (EC 3.5.3.19), encoded by ABNIH25_RS30185.